Generated by homology with MetaCyc database (JunGeng/Microbiota-D3): starch biosynthesis
Organism: Intestinibacter bartlettii DSM 16795
3 reactions and 3 genes.

- ATP + alpha-D-glucopyranose 1-phosphate + H+ -> ADP-alpha-D-glucose + diphosphate in the system. ADP-glucose pyrophosphorylase;glucose 1-phosphate adenylyltransferase;glucose-1-phosphate adenylyltransferase (EC 2.7.7.27), encoded by NQ514_RS11140.
- alpha-D-glucopyranose 1-phosphate <-> D-glucose-6-phosphate in the system. phosphoglucomutase;alpha-phosphoglucomutase (EC 5.4.2.2), encoded by NQ514_RS09075.
- D-glucose-6-phosphate <-> beta-D-fructofuranose 6-phosphate in the system. phosphohexose isomerase;phosphoglucose isomerase;glucose-6-phosphate isomerase;Glucose-6-phosphate isomerase;glucose 6-phosphate isomerase (EC 5.3.1.9), encoded by NQ514_RS03375.

Genes: NQ514_RS11140, NQ514_RS09075, NQ514_RS03375